Pentose and glucuronate interconversions in Homo sapiens
Subsystem of blankName (QuantitativeBiology/ai-hackathon-humangem), a genome-scale metabolic model of Homo sapiens. It holds 16 reactions and 14 genes.

- D-xylose + H+ + NADPH <-> NADP+ + xylitol in the cytosol. xylitol:NADP+ oxidoreductase (EC 1.1.1.21), encoded by AKR1B1 or AKR1B10.
- NAD+ + xylitol -> H+ + L-xylulose + NADH in the cytosol. xylitol:NAD oxidoreductase (EC 1.1.1.15), encoded by PECR or MECR. PMID 13373783.
- H+ + L-xylulose + NADPH -> NADP+ + xylitol in the cytosol. Xylitol:NADP+ 4-oxidoreductase (L-xylulose-forming) (EC 1.1.1.10), encoded by DCXR. PMID 28341, 4397414, 6821187.
- NAD+ + xylitol -> D-xylulose + H+ + NADH in the cytosol. xylitol:NAD+ 2-oxidoreductase (D-xylulose-forming) (EC 1.1.1.9), encoded by SORD.
- ADP + D-xylulose-5-phosphate + H+ <-> ATP + D-xylulose in the cytosol. ATP:D-xylulose 5-phosphotransferase (EC 2.7.1.17), encoded by XYLB.
- H+ + L-xylulose + NADH <-> L-arabitol + NAD+ in the cytosol. L-arabinitol:NAD+ 4-oxidoreductase (L-xylulose-forming), no gene assigned.
- 3-dehydro-L-gulonate + H+ <-> CO2 + L-xylulose in the cytosol. 3-Dehydro-L-gulonate carboxy-lyase, no gene assigned.
- D-xylose + NADP+ -> D-xylonolactone + H+ + NADPH in the cytosol. D-xylose:NADP+ 1-oxidoreductase (EC 1.1.1.179), encoded by DHDH.
- H+ + L-arabinose + NADPH -> L-arabitol + NADP+ in the cytosol. L-Arabitol:NADP+ 1-oxidoreductase (EC 1.1.1.21, 1.1.1.2), encoded by AKR7A2 or AKR1B1 or AKR1A1.
- glucuronate + H+ + NADPH <-> L-gulonate + NADP+ in the endoplasmic reticulum. L-gulonate:NADP+ 6-oxidoreductase, encoded by AKR1A1.
- 3-dehydro-L-gulonate + H+ + NADH <-> L-gulonate + NAD+ in the cytosol. L-Gulonate:NAD+ 3-oxidoreductase, encoded by CRYL1.
- glucuronate + H+ + NADPH <-> L-gulonate + NADP+ in the cytosol. L-gulonate:NADP+ 6-oxidoreductase (EC 1.1.1.2), encoded by AKR1A1. PMID 1748675.
- ATP + D-ribulose -> ADP + H+ + ribulose-5-phosphate in the cytosol. ATP:D-ribulose 5-phosphotransferase, encoded by RBKS.
- H2O + UDP-glucuronate -> D-glucuronate 1-phosphate + 2 H+ + UMP in the cytosol. MAR08727 (EC 2.4.1.117), encoded by ALG5.
- D-glucuronate 1-phosphate + H2O -> glucuronate + Pi in the cytosol. MAR08728, no gene assigned.
- H2O + UDP-glucuronate -> glucuronate + H+ + UDP in the cytosol. UDP-glucuronate glucuronohydrolase (EC 4.1.1.35), encoded by UXS1.

Genes: DCXR, PECR, MECR, AKR1B1, AKR1B10, SORD, DHDH, XYLB, AKR7A2, AKR1A1, CRYL1, RBKS, ALG5, UXS1